One subsystem of Lactobacillus ruminis DSM 20403 = NBRC 102161 (Tjmoutinho/Lactobacillus), a genome-scale metabolic model of Ligilactobacillus ruminis DSM 20403 = NBRC 102161: 23 reactions and 1 gene.
The model file names no subsystems; reactions are grouped by the subsystem or pathway that their identifiers have in BiGG, VMH, KEGG or MetaCyc, so a group may be only a fragment of its pathway.

- ATP + L-Glutamate + tRNA-Glu => PPi + AMP + H+ + L-Glutamyl-tRNA-Glu in the cytosol. L-Glutamate:tRNA(Glu) ligase (AMP-forming) (EC 6.1.1.17, 6.1.1.24), encoded by 1423798_._4_._peg_._1051.
- Nicotinate ribonucleotide + Dimethylbenzimidazole => H+ + Niacin + alpha-Ribazole 5'-phosphate in the cytosol. Nicotinate-nucleotide:dimethylbenzimidazole phospho-D-ribosyltransferase (EC 2.4.2.21), no gene assigned.
- H2O + alpha-Ribazole 5'-phosphate => Phosphate + alpha-Ribazole in the cytosol. alpha-ribazole 5-phosphate phosphatase (EC 3.1.3.73), no gene assigned.
- alpha-Ribazole + Adenosylcobinamide-GDP => H+ + GMP + Calomide in the cytosol. Adenosylcobalamin 5'-phosphate synthase (EC 2.7.8.26), no gene assigned.
- 2 H+ + Cobalt-precorrin 2 => Co2+ + Sirohydrochlorin in the cytosol. sirohydrochlorin cobalt-lyase (EC 4.99.1.3), no gene assigned.
- Sirohydrochlorin + Fe2+ => 2 H+ + Siroheme in the cytosol. S-Adenosyl-L-methionine:uroporphyrin-III C-methyltransferase (EC 4.99.1.4), no gene assigned.
- NADP + Cobalt-precorrin 6B => NADPH + H+ + Cobalt-precorrin 6 in the cytosol. precorrin-6A reductase (EC 1.3.1.54), no gene assigned.
- 2 ADP + 2 Phosphate + 2 L-Glutamate + 2 H+ + Cob(II)yrinate diamide => 2 H2O + 2 ATP + 2 L-Glutamine + Cobyrinate in the cytosol. cobyrinate:L-glutamine amido-ligase (ADP-forming) (EC 6.3.5.11), no gene assigned.
- Cobyrinate => 2 H+ + Cobalt-precorrin 8 in the cytosol. precorrin-8X methylmutase (EC 5.4.1.2, 5.4.99.60), no gene assigned.
- ATP + H+ + Cobinamide => Triphosphate + Adenosyl cobinamide in the cytosol. ATP:cobinamide Cobeta-adenosyltransferase (EC 2.5.1.17), no gene assigned.
- Triphosphate + Adenosyl cobyrinate diamide => ATP + H+ + Cob(I)yrinate diamide in the cytosol. ATP:cob(I)yrinic acid-a,c-diamide Cobeta-adenosyltransferase (EC 2.5.1.17), no gene assigned.
- ATP + Adenosyl cobinamide => ADP + H+ + Adenosyl cobinamide phosphate in the cytosol. Adenosyl cobinamide kinase (EC 2.7.1.156), no gene assigned.
- GTP + Adenosyl cobinamide phosphate => PPi + H+ + Adenosylcobinamide-GDP in the cytosol. Adenosyl cobinamide phosphate guanyltransferase (EC 2.7.7.62), no gene assigned.
- H2O + Adenosyl cobinamide => 1-Aminopropan-2-ol + Adenosylcobyric acid in the cytosol. adenosylcobinamide amidohydrolase (EC 3.5.1.90), no gene assigned.
- 4 ADP + 4 Phosphate + 4 L-Glutamate + 4 H+ + Adenosylcobyric acid => 4 H2O + 4 ATP + 4 L-Glutamine + Adenosyl cobyrinate diamide in the cytosol. adenosylcobyric acid synthase (glutamine-hydrolysing) (EC 6.3.5.10), no gene assigned.
- Heme + 2 H+ => Protoporphyrin + Fe2+ in the cytosol. protoheme ferro-lyase (protoporphyrin-forming) (EC 4.99.1.1), no gene assigned.
- 6 H2O + 2 Protoporphyrin => 3 O2 + 2 ProtoporphyrinogenIX in the cytosol. Protoporphyrinogen-IX:oxygen oxidoreductase (EC 1.3.3.4), no gene assigned.
- 2 H2O + 2 CO2 + ProtoporphyrinogenIX => O2 + 2 H+ + CoproporphyrinogenIII in the cytosol. Coproporphyrinogen:oxygen oxidoreductase(decarboxylating) (EC 1.3.3.3), no gene assigned.
- 4 CO2 + CoproporphyrinogenIII => 4 H+ + UroporphyrinogenIII in the cytosol. Uroporphyrinogen-III carboxy-lyase (EC 4.1.1.37), no gene assigned.
- 2 S-Adenosyl-L-methionine + UroporphyrinogenIII => 2 S-Adenosyl-homocysteine + H+ + Precorrin 2 in the cytosol. S-Adenosyl-L-methionine:uroporphyrin-III C-methyltransferase (EC 2.1.1.107), no gene assigned.
- S-Adenosyl-homocysteine + H+ + Cobalt-precorrin 5 => S-Adenosyl-L-methionine + Cobalt-precorrin 4 in the cytosol. cobalt-precorrin-4 methyltransferase (EC 2.1.1.133), no gene assigned.
- S-Adenosyl-homocysteine + Cobalt-precorrin 4 => S-Adenosyl-L-methionine + Cobalt-precorrin 3 in the cytosol. precorrin-3B C17-methyltransferase (EC 2.1.1.131), no gene assigned.
- NAD + Precorrin 2 => NADH + 2 H+ + Sirohydrochlorin in the cytosol. S-Adenosyl-L-methionine:uroporphyrin-III C-methyltransferase (EC 1.3.1.76), no gene assigned.

Subsystem: Porphyrin and chlorophyll metabolism